Pathway: Fatty acid metabolism - Fusobacterium polymorphum
KEGG pathway fpol01212
Organism: Fusobacterium polymorphum (Prokaryotes > Bacteria > Fusobacteriota > Fusobacterium)
The steps and any description are KEGG's general ones. This genome's genes are matched to them by orthology.
Class: Pathway map

[Fatty acid biosynthesis, elongation (module M00083, complete in this genome)]
(1) Acetyl-[acyl-carrier protein] + Malonyl-[acyl-carrier protein] => Acetoacetyl-[acp]. Acetyl-[acyl-carrier protein] + Malonyl-[acyl-carrier protein] <=> Acetoacetyl-[acp] + CO2 + Acyl-carrier protein (R04355, EC 2.3.1.179). Catalysed by 3-oxoacyl-[acyl-carrier-protein] synthase II: fabF (ERS445057_00575).
(2) Acetoacetyl-[acp] => (3R)-3-Hydroxybutanoyl-[acyl-carrier protein]. (3R)-3-Hydroxybutanoyl-[acyl-carrier protein] + NADP+ <=> Acetoacetyl-[acp] + NADPH + H+ (R04533, EC 1.1.1.100). Catalysed by 3-oxoacyl-[acyl-carrier protein] reductase: fabG_2 (ERS445057_01802).
(3) (3R)-3-Hydroxybutanoyl-[acyl-carrier protein] => But-2-enoyl-[acyl-carrier protein]. (3R)-3-Hydroxybutanoyl-[acyl-carrier protein] <=> But-2-enoyl-[acyl-carrier protein] + H2O (R04428, EC 4.2.1.59). Catalysed by 3-hydroxyacyl-[acyl-carrier-protein] dehydratase: fabZ (ERS445057_01665).
(4) But-2-enoyl-[acyl-carrier protein] => Butyryl-[acp]. Butyryl-[acp] + NAD+ <=> But-2-enoyl-[acyl-carrier protein] + NADH + H+ (R04429, EC 1.3.1.9). Catalysed by enoyl-[acyl-carrier protein] reductase II: ERS445057_00601.
(5) Butyryl-[acp] + Malonyl-[acyl-carrier protein] => 3-Oxohexanoyl-[acp]. Butyryl-[acp] + Malonyl-[acyl-carrier protein] <=> 3-Oxohexanoyl-[acp] + CO2 + Acyl-carrier protein (R04952, EC 2.3.1.179). Catalysed by 3-oxoacyl-[acyl-carrier-protein] synthase II: fabF.
(6) 3-Oxohexanoyl-[acp] => (3R)-3-Hydroxyhexanoyl-[acyl-carrier protein]. (3R)-3-Hydroxyhexanoyl-[acyl-carrier protein] + NADP+ <=> 3-Oxohexanoyl-[acp] + NADPH + H+ (R04953, EC 1.1.1.100). Catalysed by 3-oxoacyl-[acyl-carrier protein] reductase: fabG_2.
(7) (3R)-3-Hydroxyhexanoyl-[acyl-carrier protein] => trans-Hex-2-enoyl-[acp]. (3R)-3-Hydroxyhexanoyl-[acyl-carrier protein] <=> trans-Hex-2-enoyl-[acp] + H2O (R04954, EC 4.2.1.59). Catalysed by 3-hydroxyacyl-[acyl-carrier-protein] dehydratase: fabZ.
(8) trans-Hex-2-enoyl-[acp] => Hexanoyl-[acp]. Hexanoyl-[acp] + NAD+ <=> trans-Hex-2-enoyl-[acp] + NADH + H+ (R04955, EC 1.3.1.9). Catalysed by enoyl-[acyl-carrier protein] reductase II: ERS445057_00601.
(9) Hexanoyl-[acp] + Malonyl-[acyl-carrier protein] => 3-Oxooctanoyl-[acp]. Hexanoyl-[acp] + Malonyl-[acyl-carrier protein] <=> 3-Oxooctanoyl-[acp] + CO2 + Acyl-carrier protein (R04957, EC 2.3.1.179). Catalysed by 3-oxoacyl-[acyl-carrier-protein] synthase II: fabF.
(10) 3-Oxooctanoyl-[acp] => (3R)-3-Hydroxyoctanoyl-[acyl-carrier protein]. (3R)-3-Hydroxyoctanoyl-[acyl-carrier protein] + NADP+ <=> 3-Oxooctanoyl-[acp] + NADPH + H+ (R04536, EC 1.1.1.100). Catalysed by 3-oxoacyl-[acyl-carrier protein] reductase: fabG_2.
(11) (3R)-3-Hydroxyoctanoyl-[acyl-carrier protein] => trans-Oct-2-enoyl-[acp]. (3R)-3-Hydroxyoctanoyl-[acyl-carrier protein] <=> trans-Oct-2-enoyl-[acp] + H2O (R04537, EC 4.2.1.59). Catalysed by 3-hydroxyacyl-[acyl-carrier-protein] dehydratase: fabZ.
(12) trans-Oct-2-enoyl-[acp] => Octanoyl-[acp]. Octanoyl-[acp] + NAD+ <=> trans-Oct-2-enoyl-[acp] + NADH + H+ (R04958, EC 1.3.1.9). Catalysed by enoyl-[acyl-carrier protein] reductase II: ERS445057_00601.
(13) Octanoyl-[acp] + Malonyl-[acyl-carrier protein] => 3-Oxodecanoyl-[acp]. Octanoyl-[acp] + Malonyl-[acyl-carrier protein] <=> 3-Oxodecanoyl-[acp] + CO2 + Acyl-carrier protein (R04960, EC 2.3.1.179). Catalysed by 3-oxoacyl-[acyl-carrier-protein] synthase II: fabF.
(14) 3-Oxodecanoyl-[acp] => (3R)-3-Hydroxydecanoyl-[acyl-carrier protein]. (3R)-3-Hydroxydecanoyl-[acyl-carrier protein] + NADP+ <=> 3-Oxodecanoyl-[acp] + NADPH (R04534, EC 1.1.1.100). Catalysed by 3-oxoacyl-[acyl-carrier protein] reductase: fabG_2.
(15) (3R)-3-Hydroxydecanoyl-[acyl-carrier protein] => trans-Dec-2-enoyl-[acp]. (3R)-3-Hydroxydecanoyl-[acyl-carrier protein] <=> trans-Dec-2-enoyl-[acp] + H2O (R04535, EC 4.2.1.59). Catalysed by 3-hydroxyacyl-[acyl-carrier-protein] dehydratase: fabZ.
(16) trans-Dec-2-enoyl-[acp] => Decanoyl-[acp]. Decanoyl-[acp] + NAD+ <=> trans-Dec-2-enoyl-[acp] + NADH + H+ (R04961, EC 1.3.1.9). Catalysed by enoyl-[acyl-carrier protein] reductase II: ERS445057_00601.
(17) Decanoyl-[acp] + Malonyl-[acyl-carrier protein] => 3-Oxododecanoyl-[acp]. Decanoyl-[acp] + Malonyl-[acyl-carrier protein] <=> 3-Oxododecanoyl-[acp] + CO2 + Acyl-carrier protein (R04963, EC 2.3.1.179). Catalysed by 3-oxoacyl-[acyl-carrier-protein] synthase II: fabF.
(18) 3-Oxododecanoyl-[acp] => (3R)-3-Hydroxydodecanoyl-[acyl-carrier protein]. (3R)-3-Hydroxydodecanoyl-[acyl-carrier protein] + NADP+ <=> 3-Oxododecanoyl-[acp] + NADPH + H+ (R04964, EC 1.1.1.100). Catalysed by 3-oxoacyl-[acyl-carrier protein] reductase: fabG_2.
(19) (3R)-3-Hydroxydodecanoyl-[acyl-carrier protein] => trans-Dodec-2-enoyl-[acp]. (3R)-3-Hydroxydodecanoyl-[acyl-carrier protein] <=> trans-Dodec-2-enoyl-[acp] + H2O (R04965, EC 4.2.1.59). Catalysed by 3-hydroxyacyl-[acyl-carrier-protein] dehydratase: fabZ.
(20) trans-Dodec-2-enoyl-[acp] => Dodecanoyl-[acyl-carrier protein]. Dodecanoyl-[acyl-carrier protein] + NAD+ <=> trans-Dodec-2-enoyl-[acp] + NADH + H+ (R04724, EC 1.3.1.9). Catalysed by enoyl-[acyl-carrier protein] reductase II: ERS445057_00601.
(21) Dodecanoyl-[acyl-carrier protein] + Malonyl-[acyl-carrier protein] => 3-Oxotetradecanoyl-[acp]. Dodecanoyl-[acyl-carrier protein] + Malonyl-[acyl-carrier protein] <=> 3-Oxotetradecanoyl-[acp] + CO2 + Acyl-carrier protein (R04726, EC 2.3.1.179). Catalysed by 3-oxoacyl-[acyl-carrier-protein] synthase II: fabF.
(22) 3-Oxotetradecanoyl-[acp] => (3R)-3-Hydroxytetradecanoyl-[acyl-carrier protein]. (3R)-3-Hydroxytetradecanoyl-[acyl-carrier protein] + NADP+ <=> 3-Oxotetradecanoyl-[acp] + NADPH + H+ (R04566, EC 1.1.1.100). Catalysed by 3-oxoacyl-[acyl-carrier protein] reductase: fabG_2.
(23) (3R)-3-Hydroxytetradecanoyl-[acyl-carrier protein] => trans-Tetradec-2-enoyl-[acp]. (3R)-3-Hydroxytetradecanoyl-[acyl-carrier protein] <=> trans-Tetradec-2-enoyl-[acp] + H2O (R04568, EC 4.2.1.59). Catalysed by 3-hydroxyacyl-[acyl-carrier-protein] dehydratase: fabZ.
(24) trans-Tetradec-2-enoyl-[acp] => Tetradecanoyl-[acp]. Tetradecanoyl-[acp] + NAD+ <=> trans-Tetradec-2-enoyl-[acp] + NADH + H+ (R04966, EC 1.3.1.9). Catalysed by enoyl-[acyl-carrier protein] reductase II: ERS445057_00601.
(25) Tetradecanoyl-[acp] + Malonyl-[acyl-carrier protein] => 3-Oxohexadecanoyl-[acp]. Tetradecanoyl-[acp] + Malonyl-[acyl-carrier protein] <=> 3-Oxohexadecanoyl-[acp] + CO2 + Acyl-carrier protein (R04968, EC 2.3.1.179). Catalysed by 3-oxoacyl-[acyl-carrier-protein] synthase II: fabF.
(26) 3-Oxohexadecanoyl-[acp] => (3R)-3-Hydroxypalmitoyl-[acyl-carrier protein]. (3R)-3-Hydroxypalmitoyl-[acyl-carrier protein] + NADP+ <=> 3-Oxohexadecanoyl-[acp] + NADPH + H+ (R04543, EC 1.1.1.100). Catalysed by 3-oxoacyl-[acyl-carrier protein] reductase: fabG_2.
(27) (3R)-3-Hydroxypalmitoyl-[acyl-carrier protein] => trans-Hexadec-2-enoyl-[acp]. (3R)-3-Hydroxypalmitoyl-[acyl-carrier protein] <=> trans-Hexadec-2-enoyl-[acp] + H2O (R04544, EC 4.2.1.59). Catalysed by 3-hydroxyacyl-[acyl-carrier-protein] dehydratase: fabZ.
(28) trans-Hexadec-2-enoyl-[acp] => Hexadecanoyl-[acp]. Hexadecanoyl-[acp] + NAD+ <=> trans-Hexadec-2-enoyl-[acp] + NADH + H+ (R04969, EC 1.3.1.9). Catalysed by enoyl-[acyl-carrier protein] reductase II: ERS445057_00601.

[Fatty acid biosynthesis, initiation (module M00082, partly present)]
(1) Acetyl-CoA => Malonyl-CoA. ATP + Acetyl-CoA + HCO3- <=> ADP + Orthophosphate + Malonyl-CoA (R00742, EC 6.4.1.2). Catalysed by acetyl-CoA carboxylase carboxyl transferase subunit alpha: accA (ERS445057_01934); acetyl-CoA carboxylase carboxyl transferase subunit beta: accD (ERS445057_01935).
(2) Malonyl-CoA => Malonyl-[acyl-carrier protein]. Malonyl-CoA + Acyl-carrier protein <=> CoA + Malonyl-[acyl-carrier protein] (R01626, EC 2.3.1.39). Catalysed by [acyl-carrier-protein] S-malonyltransferase: fabD (ERS445057_00573).
(3) From the substrate of step 1: Acetyl-CoA => Acetyl-[acyl-carrier protein]. Reaction R01624. No gene is listed for this step.
(4) Acetyl-[acyl-carrier protein] + Malonyl-[acyl-carrier protein] => Acetoacetyl-[acp]. Reaction R04355 (fabF), as in step 1 of module M00083.
- Alternative to steps 3-4: Acetyl-CoA + Malonyl-[acyl-carrier protein] => Acetoacetyl-[acp]. Acetyl-CoA + Malonyl-[acyl-carrier protein] <=> Acetoacetyl-[acp] + CoA + CO2 (R10707, EC 2.3.1.180). Catalysed by 3-oxoacyl-[acyl-carrier-protein] synthase III: fabH_1 (ERS445057_00510), fabH_2 (ERS445057_00572).

[Further reactions]
- Hexanoyl-CoA => trans-Hex-2-enoyl-CoA. Hexanoyl-CoA + FAD <=> trans-Hex-2-enoyl-CoA + FADH2 (R04751, EC 1.3.8.1). Catalysed by butyryl-CoA dehydrogenase: ERS445057_01435, ERS445057_02141.
- 3-Oxohexanoyl-CoA <=> Butanoyl-CoA + Acetyl-CoA. Acetyl-CoA + Butanoyl-CoA <=> CoA + 3-Oxohexanoyl-CoA (R01177, EC 2.3.1.9). Catalysed by acetyl-CoA C-acetyltransferase: thlA (ERS445057_01801).
- Butanoyl-CoA <=> Crotonoyl-CoA. Butanoyl-CoA + FAD <=> FADH2 + Crotonoyl-CoA (R01175, EC 1.3.8.1). Catalysed by butyryl-CoA dehydrogenase: ERS445057_01435, ERS445057_02141.
- Acetoacetyl-CoA <=> Acetyl-CoA. 2 Acetyl-CoA <=> CoA + Acetoacetyl-CoA (R00238, EC 2.3.1.9). Catalysed by acetyl-CoA C-acetyltransferase: thlA.
- Hexadecanoic acid => Palmitoyl-CoA. ATP + Hexadecanoic acid + CoA <=> AMP + Palmitoyl-CoA + Diphosphate (R01280, EC 6.2.1.3). Catalysed by long-chain-fatty-acid---CoA ligase: ERS445057_01074, ERS445057_01364.
- Hexadecanoyl-[acp] => 3-Oxostearoyl-[acp]. Hexadecanoyl-[acp] + Malonyl-[acyl-carrier protein] <=> 3-Oxostearoyl-[acp] + Acyl-carrier protein + CO2 (R07762, EC 2.3.1.179). Catalysed by 3-oxoacyl-[acyl-carrier-protein] synthase II: fabF.
- 3-Oxostearoyl-[acp] => (3R)-3-Hydroxyoctadecanoyl-[acyl-carrier protein]. 3-Oxostearoyl-[acp] + NADPH + H+ <=> (3R)-3-Hydroxyoctadecanoyl-[acyl-carrier protein] + NADP+ (R07763, EC 1.1.1.100). Catalysed by 3-oxoacyl-[acyl-carrier protein] reductase: fabG_2.
- (3R)-3-Hydroxyoctadecanoyl-[acyl-carrier protein] => (2E)-Octadecenoyl-[acp]. (3R)-3-Hydroxyoctadecanoyl-[acyl-carrier protein] <=> (2E)-Octadecenoyl-[acp] + H2O (R07764, EC 2.3.1.-, 4.2.1.-). Catalysed by 3-hydroxyacyl-[acyl-carrier-protein] dehydratase: fabZ.
- (2E)-Octadecenoyl-[acp] => Octadecanoyl-[acyl-carrier protein]. (2E)-Octadecenoyl-[acp] + NADH + H+ <=> Octadecanoyl-[acyl-carrier protein] + NAD+ (R07765, EC 1.3.1.9). Catalysed by enoyl-[acyl-carrier protein] reductase II: ERS445057_00601.

[Modules complete in this genome]
- beta-Oxidation, acyl-CoA synthesis (M00086)
- Fatty acid biosynthesis, elongation (M00083)
